modelKMX_Insulin (edkerk/pcSecYeastSpecies): Exchange and demand reactions (part 5 of 7)
Organism: an organism or community that the file does not name
10906 reactions.

Boundary reactions, cytoplasm, leaves the system: r 1459 1 rvs complex; r 1459 20 fwd complex; r 1459 20 rvs complex; r 1459 21 fwd complex; r 1459 21 rvs complex; r 1459 22 fwd complex; r 1459 22 rvs complex; r 1459 23 fwd complex; r 1459 23 rvs complex; r 1459 24 fwd complex; r 1459 24 rvs complex; r 1459 2 fwd complex; r 1459 2 rvs complex; r 1459 3 fwd complex; r 1459 3 rvs complex; r 1459 4 fwd complex; r 1459 4 rvs complex; r 1459 5 fwd complex; r 1459 5 rvs complex; r 1459 6 fwd complex; r 1459 6 rvs complex; r 1459 7 fwd complex; r 1459 7 rvs complex; r 1459 8 fwd complex; r 1459 8 rvs complex; r 1459 9 fwd complex; r 1459 9 rvs complex; r 1460 10 fwd complex; r 1460 10 rvs complex; r 1460 11 fwd complex; r 1460 11 rvs complex; r 1460 12 fwd complex; r 1460 12 rvs complex; r 1460 13 fwd complex; r 1460 13 rvs complex; r 1460 14 fwd complex; r 1460 14 rvs complex; r 1460 15 fwd complex; r 1460 15 rvs complex; r 1460 16 fwd complex; r 1460 16 rvs complex; r 1460 17 fwd complex; r 1460 17 rvs complex; r 1460 18 fwd complex; r 1460 18 rvs complex; r 1460 19 fwd complex; r 1460 19 rvs complex; r 1460 1 fwd complex; r 1460 1 rvs complex; r 1460 20 fwd complex; r 1460 20 rvs complex; r 1460 21 fwd complex; r 1460 21 rvs complex; r 1460 22 fwd complex; r 1460 22 rvs complex; r 1460 23 fwd complex; r 1460 23 rvs complex; r 1460 24 fwd complex; r 1460 24 rvs complex; r 1460 25 fwd complex; r 1460 25 rvs complex; r 1460 26 fwd complex; r 1460 26 rvs complex; r 1460 27 fwd complex; r 1460 27 rvs complex; r 1460 28 fwd complex; r 1460 28 rvs complex; r 1460 29 fwd complex; r 1460 29 rvs complex; r 1460 2 fwd complex; r 1460 2 rvs complex; r 1460 30 fwd complex; r 1460 30 rvs complex; r 1460 3 fwd complex; r 1460 3 rvs complex; r 1460 4 fwd complex; r 1460 4 rvs complex; r 1460 5 fwd complex; r 1460 5 rvs complex; r 1460 6 fwd complex; r 1460 6 rvs complex; r 1460 7 fwd complex; r 1460 7 rvs complex; r 1460 8 fwd complex; r 1460 8 rvs complex; r 1460 9 fwd complex; r 1460 9 rvs complex; r 1461 1 fwd complex; r 1461 1 rvs complex; r 1461 2 fwd complex; r 1461 2 rvs complex; r 1461 3 fwd complex; r 1461 3 rvs complex; r 1462 10 fwd complex; r 1462 10 rvs complex; r 1462 1 fwd complex; r 1462 1 rvs complex; r 1462 2 fwd complex; r 1462 2 rvs complex; r 1462 3 fwd complex; r 1462 3 rvs complex; r 1462 4 fwd complex; r 1462 4 rvs complex; r 1462 5 fwd complex; r 1462 5 rvs complex; r 1462 6 fwd complex; r 1462 6 rvs complex; r 1462 7 fwd complex; r 1462 7 rvs complex; r 1462 8 fwd complex; r 1462 8 rvs complex; r 1462 9 fwd complex; r 1462 9 rvs complex; r 1463 10 fwd complex; r 1463 10 rvs complex; r 1463 1 fwd complex; r 1463 1 rvs complex; r 1463 2 fwd complex; r 1463 2 rvs complex; r 1463 3 fwd complex; r 1463 3 rvs complex; r 1463 4 fwd complex; r 1463 4 rvs complex; r 1463 5 fwd complex; r 1463 5 rvs complex; r 1463 6 fwd complex; r 1463 6 rvs complex; r 1463 7 fwd complex; r 1463 7 rvs complex; r 1463 8 fwd complex; r 1463 8 rvs complex; r 1463 9 fwd complex; r 1463 9 rvs complex; r 1464 10 fwd complex; r 1464 10 rvs complex; r 1464 11 fwd complex; r 1464 11 rvs complex; r 1464 12 fwd complex; r 1464 12 rvs complex; r 1464 13 fwd complex; r 1464 13 rvs complex; r 1464 14 fwd complex; r 1464 14 rvs complex; r 1464 15 fwd complex; r 1464 15 rvs complex; r 1464 16 fwd complex; r 1464 16 rvs complex; r 1464 17 fwd complex; r 1464 17 rvs complex; r 1464 18 fwd complex.

Boundary reactions, cytoplasm, leaves the system: r 1464 18 rvs complex; r 1464 19 fwd complex; r 1464 19 rvs complex; r 1464 1 fwd complex; r 1464 1 rvs complex; r 1464 20 fwd complex; r 1464 20 rvs complex; r 1464 21 fwd complex; r 1464 21 rvs complex; r 1464 22 fwd complex; r 1464 22 rvs complex; r 1464 23 fwd complex; r 1464 23 rvs complex; r 1464 24 fwd complex; r 1464 24 rvs complex; r 1464 25 fwd complex; r 1464 25 rvs complex; r 1464 26 fwd complex; r 1464 26 rvs complex; r 1464 27 fwd complex; r 1464 27 rvs complex; r 1464 28 fwd complex; r 1464 28 rvs complex; r 1464 29 fwd complex; r 1464 29 rvs complex; r 1464 2 fwd complex; r 1464 2 rvs complex; r 1464 30 fwd complex; r 1464 30 rvs complex; r 1464 31 fwd complex; r 1464 31 rvs complex; r 1464 3 fwd complex; r 1464 3 rvs complex; r 1464 4 fwd complex; r 1464 4 rvs complex; r 1464 5 fwd complex; r 1464 5 rvs complex; r 1464 6 fwd complex; r 1464 6 rvs complex; r 1464 7 fwd complex; r 1464 7 rvs complex; r 1464 8 fwd complex; r 1464 8 rvs complex; r 1464 9 fwd complex; r 1464 9 rvs complex; r 1465 10 fwd complex; r 1465 10 rvs complex; r 1465 11 fwd complex; r 1465 11 rvs complex; r 1465 12 fwd complex; r 1465 12 rvs complex; r 1465 13 fwd complex; r 1465 13 rvs complex; r 1465 14 fwd complex; r 1465 14 rvs complex; r 1465 15 fwd complex; r 1465 15 rvs complex; r 1465 16 fwd complex; r 1465 16 rvs complex; r 1465 17 fwd complex; r 1465 17 rvs complex; r 1465 18 fwd complex; r 1465 18 rvs complex; r 1465 19 fwd complex; r 1465 19 rvs complex; r 1465 1 fwd complex; r 1465 1 rvs complex; r 1465 20 fwd complex; r 1465 20 rvs complex; r 1465 21 fwd complex; r 1465 21 rvs complex; r 1465 22 fwd complex; r 1465 22 rvs complex; r 1465 23 fwd complex; r 1465 23 rvs complex; r 1465 2 fwd complex; r 1465 2 rvs complex; r 1465 3 fwd complex; r 1465 3 rvs complex; r 1465 4 fwd complex; r 1465 4 rvs complex; r 1465 5 fwd complex; r 1465 5 rvs complex; r 1465 6 fwd complex; r 1465 6 rvs complex; r 1465 7 fwd complex; r 1465 7 rvs complex; r 1465 8 fwd complex; r 1465 8 rvs complex; r 1465 9 fwd complex; r 1465 9 rvs complex; r 1466 10 fwd complex; r 1466 10 rvs complex; r 1466 1 fwd complex; r 1466 1 rvs complex; r 1466 2 fwd complex; r 1466 2 rvs complex; r 1466 3 fwd complex; r 1466 3 rvs complex; r 1466 4 fwd complex; r 1466 4 rvs complex; r 1466 5 fwd complex; r 1466 5 rvs complex; r 1466 6 fwd complex; r 1466 6 rvs complex; r 1466 7 fwd complex; r 1466 7 rvs complex; r 1466 8 fwd complex; r 1466 8 rvs complex; r 1466 9 fwd complex; r 1466 9 rvs complex; r 1467 10 fwd complex; r 1467 10 rvs complex; r 1467 11 fwd complex; r 1467 11 rvs complex; r 1467 12 fwd complex; r 1467 12 rvs complex; r 1467 13 fwd complex; r 1467 13 rvs complex; r 1467 14 fwd complex; r 1467 14 rvs complex; r 1467 15 fwd complex; r 1467 15 rvs complex; r 1467 16 fwd complex; r 1467 16 rvs complex; r 1467 17 fwd complex; r 1467 17 rvs complex; r 1467 18 fwd complex; r 1467 18 rvs complex; r 1467 19 fwd complex; r 1467 19 rvs complex; r 1467 1 fwd complex; r 1467 1 rvs complex; r 1467 20 fwd complex; r 1467 20 rvs complex; r 1467 21 fwd complex; r 1467 21 rvs complex; r 1467 22 fwd complex; r 1467 22 rvs complex; r 1467 23 fwd complex; r 1467 23 rvs complex; r 1467 2 fwd complex; r 1467 2 rvs complex; r 1467 3 fwd complex; r 1467 3 rvs complex; r 1467 4 fwd complex; r 1467 4 rvs complex; r 1467 5 fwd complex; r 1467 5 rvs complex; r 1467 6 fwd complex.

Boundary reactions, cytoplasm, leaves the system: r 1467 6 rvs complex; r 1467 7 fwd complex; r 1467 7 rvs complex; r 1467 8 fwd complex; r 1467 8 rvs complex; r 1467 9 fwd complex; r 1467 9 rvs complex; r 1468 10 fwd complex; r 1468 10 rvs complex; r 1468 11 fwd complex; r 1468 11 rvs complex; r 1468 12 fwd complex; r 1468 12 rvs complex; r 1468 13 fwd complex; r 1468 13 rvs complex; r 1468 14 fwd complex; r 1468 14 rvs complex; r 1468 15 fwd complex; r 1468 15 rvs complex; r 1468 16 fwd complex; r 1468 16 rvs complex; r 1468 17 fwd complex; r 1468 17 rvs complex; r 1468 18 fwd complex; r 1468 18 rvs complex; r 1468 19 fwd complex; r 1468 19 rvs complex; r 1468 1 fwd complex; r 1468 1 rvs complex; r 1468 20 fwd complex; r 1468 20 rvs complex; r 1468 21 fwd complex; r 1468 21 rvs complex; r 1468 22 fwd complex; r 1468 22 rvs complex; r 1468 23 fwd complex; r 1468 23 rvs complex; r 1468 2 fwd complex; r 1468 2 rvs complex; r 1468 3 fwd complex; r 1468 3 rvs complex; r 1468 4 fwd complex; r 1468 4 rvs complex; r 1468 5 fwd complex; r 1468 5 rvs complex; r 1468 6 fwd complex; r 1468 6 rvs complex; r 1468 7 fwd complex; r 1468 7 rvs complex; r 1468 8 fwd complex; r 1468 8 rvs complex; r 1468 9 fwd complex; r 1468 9 rvs complex; r 1469 10 fwd complex; r 1469 10 rvs complex; r 1469 11 fwd complex; r 1469 11 rvs complex; r 1469 12 fwd complex; r 1469 12 rvs complex; r 1469 13 fwd complex; r 1469 13 rvs complex; r 1469 14 fwd complex; r 1469 14 rvs complex; r 1469 15 fwd complex; r 1469 15 rvs complex; r 1469 16 fwd complex; r 1469 16 rvs complex; r 1469 17 fwd complex; r 1469 17 rvs complex; r 1469 18 fwd complex; r 1469 18 rvs complex; r 1469 19 fwd complex; r 1469 19 rvs complex; r 1469 1 fwd complex; r 1469 1 rvs complex; r 1469 20 fwd complex; r 1469 20 rvs complex; r 1469 21 fwd complex; r 1469 21 rvs complex; r 1469 22 fwd complex; r 1469 22 rvs complex; r 1469 23 fwd complex; r 1469 23 rvs complex; r 1469 2 fwd complex; r 1469 2 rvs complex; r 1469 3 fwd complex; r 1469 3 rvs complex; r 1469 4 fwd complex; r 1469 4 rvs complex; r 1469 5 fwd complex; r 1469 5 rvs complex; r 1469 6 fwd complex; r 1469 6 rvs complex; r 1469 7 fwd complex; r 1469 7 rvs complex; r 1469 8 fwd complex; r 1469 8 rvs complex; r 1469 9 fwd complex; r 1469 9 rvs complex; r 1470 10 fwd complex; r 1470 10 rvs complex; r 1470 1 fwd complex; r 1470 1 rvs complex; r 1470 2 fwd complex; r 1470 2 rvs complex; r 1470 3 fwd complex; r 1470 3 rvs complex; r 1470 4 fwd complex; r 1470 4 rvs complex; r 1470 5 fwd complex; r 1470 5 rvs complex; r 1470 6 fwd complex; r 1470 6 rvs complex; r 1470 7 fwd complex; r 1470 7 rvs complex; r 1470 8 fwd complex; r 1470 8 rvs complex; r 1470 9 fwd complex; r 1470 9 rvs complex; r 1471 10 fwd complex; r 1471 10 rvs complex; r 1471 11 fwd complex; r 1471 11 rvs complex; r 1471 12 fwd complex; r 1471 12 rvs complex; r 1471 13 fwd complex; r 1471 13 rvs complex; r 1471 14 fwd complex; r 1471 14 rvs complex; r 1471 15 fwd complex; r 1471 15 rvs complex; r 1471 16 fwd complex; r 1471 16 rvs complex; r 1471 17 fwd complex; r 1471 17 rvs complex; r 1471 18 fwd complex; r 1471 18 rvs complex; r 1471 19 fwd complex; r 1471 19 rvs complex; r 1471 1 fwd complex; r 1471 1 rvs complex; r 1471 20 fwd complex; r 1471 20 rvs complex; r 1471 21 fwd complex; r 1471 21 rvs complex; r 1471 22 fwd complex; r 1471 22 rvs complex; r 1471 23 fwd complex; r 1471 23 rvs complex; r 1471 24 fwd complex.

Boundary reactions, cytoplasm, leaves the system: r 1471 24 rvs complex; r 1471 2 fwd complex; r 1471 2 rvs complex; r 1471 3 fwd complex; r 1471 3 rvs complex; r 1471 4 fwd complex; r 1471 4 rvs complex; r 1471 5 fwd complex; r 1471 5 rvs complex; r 1471 6 fwd complex; r 1471 6 rvs complex; r 1471 7 fwd complex; r 1471 7 rvs complex; r 1471 8 fwd complex; r 1471 8 rvs complex; r 1471 9 fwd complex; r 1471 9 rvs complex; r 1472 10 fwd complex; r 1472 10 rvs complex; r 1472 11 fwd complex; r 1472 11 rvs complex; r 1472 12 fwd complex; r 1472 12 rvs complex; r 1472 13 fwd complex; r 1472 13 rvs complex; r 1472 14 fwd complex; r 1472 14 rvs complex; r 1472 15 fwd complex; r 1472 15 rvs complex; r 1472 16 fwd complex; r 1472 16 rvs complex; r 1472 17 fwd complex; r 1472 17 rvs complex; r 1472 18 fwd complex; r 1472 18 rvs complex; r 1472 19 fwd complex; r 1472 19 rvs complex; r 1472 1 fwd complex; r 1472 1 rvs complex; r 1472 20 fwd complex; r 1472 20 rvs complex; r 1472 21 fwd complex; r 1472 21 rvs complex; r 1472 22 fwd complex; r 1472 22 rvs complex; r 1472 23 fwd complex; r 1472 23 rvs complex; r 1472 24 fwd complex; r 1472 24 rvs complex; r 1472 2 fwd complex; r 1472 2 rvs complex; r 1472 3 fwd complex; r 1472 3 rvs complex; r 1472 4 fwd complex; r 1472 4 rvs complex; r 1472 5 fwd complex; r 1472 5 rvs complex; r 1472 6 fwd complex; r 1472 6 rvs complex; r 1472 7 fwd complex; r 1472 7 rvs complex; r 1472 8 fwd complex; r 1472 8 rvs complex; r 1472 9 fwd complex; r 1472 9 rvs complex; r 1473 10 fwd complex; r 1473 10 rvs complex; r 1473 11 fwd complex; r 1473 11 rvs complex; r 1473 12 fwd complex; r 1473 12 rvs complex; r 1473 13 fwd complex; r 1473 13 rvs complex; r 1473 14 fwd complex; r 1473 14 rvs complex; r 1473 15 fwd complex; r 1473 15 rvs complex; r 1473 16 fwd complex; r 1473 16 rvs complex; r 1473 17 fwd complex; r 1473 17 rvs complex; r 1473 18 fwd complex; r 1473 18 rvs complex; r 1473 19 fwd complex; r 1473 19 rvs complex; r 1473 1 fwd complex; r 1473 1 rvs complex; r 1473 20 fwd complex; r 1473 20 rvs complex; r 1473 21 fwd complex; r 1473 21 rvs complex; r 1473 22 fwd complex; r 1473 22 rvs complex; r 1473 23 fwd complex; r 1473 23 rvs complex; r 1473 24 fwd complex; r 1473 24 rvs complex; r 1473 2 fwd complex; r 1473 2 rvs complex; r 1473 3 fwd complex; r 1473 3 rvs complex; r 1473 4 fwd complex; r 1473 4 rvs complex; r 1473 5 fwd complex; r 1473 5 rvs complex; r 1473 6 fwd complex; r 1473 6 rvs complex; r 1473 7 fwd complex; r 1473 7 rvs complex; r 1473 8 fwd complex; r 1473 8 rvs complex; r 1473 9 fwd complex; r 1473 9 rvs complex; r 1474 10 fwd complex; r 1474 10 rvs complex; r 1474 11 fwd complex; r 1474 11 rvs complex; r 1474 12 fwd complex; r 1474 12 rvs complex; r 1474 13 fwd complex; r 1474 13 rvs complex; r 1474 14 fwd complex; r 1474 14 rvs complex; r 1474 15 fwd complex; r 1474 15 rvs complex; r 1474 16 fwd complex; r 1474 16 rvs complex; r 1474 17 fwd complex; r 1474 17 rvs complex; r 1474 18 fwd complex; r 1474 18 rvs complex; r 1474 19 fwd complex; r 1474 19 rvs complex; r 1474 1 fwd complex; r 1474 1 rvs complex; r 1474 20 fwd complex; r 1474 20 rvs complex; r 1474 21 fwd complex; r 1474 21 rvs complex; r 1474 22 fwd complex; r 1474 22 rvs complex; r 1474 23 fwd complex; r 1474 23 rvs complex; r 1474 24 fwd complex; r 1474 24 rvs complex; r 1474 2 fwd complex; r 1474 2 rvs complex; r 1474 3 fwd complex; r 1474 3 rvs complex; r 1474 4 fwd complex.

Boundary reactions, cytoplasm, leaves the system: r 1474 4 rvs complex; r 1474 5 fwd complex; r 1474 5 rvs complex; r 1474 6 fwd complex; r 1474 6 rvs complex; r 1474 7 fwd complex; r 1474 7 rvs complex; r 1474 8 fwd complex; r 1474 8 rvs complex; r 1474 9 fwd complex; r 1474 9 rvs complex; r 1475 10 fwd complex; r 1475 10 rvs complex; r 1475 11 fwd complex; r 1475 11 rvs complex; r 1475 12 fwd complex; r 1475 12 rvs complex; r 1475 13 fwd complex; r 1475 13 rvs complex; r 1475 14 fwd complex; r 1475 14 rvs complex; r 1475 15 fwd complex; r 1475 15 rvs complex; r 1475 16 fwd complex; r 1475 16 rvs complex; r 1475 17 fwd complex; r 1475 17 rvs complex; r 1475 18 fwd complex; r 1475 18 rvs complex; r 1475 19 fwd complex; r 1475 19 rvs complex; r 1475 1 fwd complex; r 1475 1 rvs complex; r 1475 20 fwd complex; r 1475 20 rvs complex; r 1475 21 fwd complex; r 1475 21 rvs complex; r 1475 22 fwd complex; r 1475 22 rvs complex; r 1475 23 fwd complex; r 1475 23 rvs complex; r 1475 2 fwd complex; r 1475 2 rvs complex; r 1475 3 fwd complex; r 1475 3 rvs complex; r 1475 4 fwd complex; r 1475 4 rvs complex; r 1475 5 fwd complex; r 1475 5 rvs complex; r 1475 6 fwd complex; r 1475 6 rvs complex; r 1475 7 fwd complex; r 1475 7 rvs complex; r 1475 8 fwd complex; r 1475 8 rvs complex; r 1475 9 fwd complex; r 1475 9 rvs complex; r 1476 1 fwd complex; r 1476 1 rvs complex; r 1476 2 fwd complex; r 1476 2 rvs complex; r 1477 1 fwd complex; r 1477 1 rvs complex; r 1477 2 fwd complex; r 1477 2 rvs complex; r 1478 10 fwd complex; r 1478 10 rvs complex; r 1478 11 fwd complex; r 1478 11 rvs complex; r 1478 12 fwd complex; r 1478 12 rvs complex; r 1478 13 fwd complex; r 1478 13 rvs complex; r 1478 14 fwd complex; r 1478 14 rvs complex; r 1478 15 fwd complex; r 1478 15 rvs complex; r 1478 16 fwd complex; r 1478 16 rvs complex; r 1478 17 fwd complex; r 1478 17 rvs complex; r 1478 18 fwd complex; r 1478 18 rvs complex; r 1478 19 fwd complex; r 1478 19 rvs complex; r 1478 1 fwd complex; r 1478 1 rvs complex; r 1478 20 fwd complex; r 1478 20 rvs complex; r 1478 21 fwd complex; r 1478 21 rvs complex; r 1478 22 fwd complex; r 1478 22 rvs complex; r 1478 23 fwd complex; r 1478 23 rvs complex; r 1478 24 fwd complex; r 1478 24 rvs complex; r 1478 25 fwd complex; r 1478 25 rvs complex; r 1478 26 fwd complex; r 1478 26 rvs complex; r 1478 27 fwd complex; r 1478 27 rvs complex; r 1478 28 fwd complex; r 1478 28 rvs complex; r 1478 29 fwd complex; r 1478 29 rvs complex; r 1478 2 fwd complex; r 1478 2 rvs complex; r 1478 3 fwd complex; r 1478 3 rvs complex; r 1478 4 fwd complex; r 1478 4 rvs complex; r 1478 5 fwd complex; r 1478 5 rvs complex; r 1478 6 fwd complex; r 1478 6 rvs complex; r 1478 7 fwd complex; r 1478 7 rvs complex; r 1478 8 fwd complex; r 1478 8 rvs complex; r 1478 9 fwd complex; r 1478 9 rvs complex; r 1479 10 fwd complex; r 1479 10 rvs complex; r 1479 11 fwd complex; r 1479 11 rvs complex; r 1479 12 fwd complex; r 1479 12 rvs complex; r 1479 13 fwd complex; r 1479 13 rvs complex; r 1479 14 fwd complex; r 1479 14 rvs complex; r 1479 15 fwd complex; r 1479 15 rvs complex; r 1479 16 fwd complex; r 1479 16 rvs complex; r 1479 17 fwd complex; r 1479 17 rvs complex; r 1479 18 fwd complex; r 1479 18 rvs complex; r 1479 19 fwd complex; r 1479 19 rvs complex; r 1479 1 fwd complex; r 1479 1 rvs complex; r 1479 20 fwd complex; r 1479 20 rvs complex; r 1479 21 fwd complex; r 1479 21 rvs complex; r 1479 2 fwd complex.

Boundary reactions, cytoplasm, leaves the system: r 1479 2 rvs complex; r 1479 3 fwd complex; r 1479 3 rvs complex; r 1479 4 fwd complex; r 1479 4 rvs complex; r 1479 5 fwd complex; r 1479 5 rvs complex; r 1479 6 fwd complex; r 1479 6 rvs complex; r 1479 7 fwd complex; r 1479 7 rvs complex; r 1479 8 fwd complex; r 1479 8 rvs complex; r 1479 9 fwd complex; r 1479 9 rvs complex; r 1480 10 fwd complex; r 1480 10 rvs complex; r 1480 1 fwd complex; r 1480 1 rvs complex; r 1480 2 fwd complex; r 1480 2 rvs complex; r 1480 3 fwd complex; r 1480 3 rvs complex; r 1480 4 fwd complex; r 1480 4 rvs complex; r 1480 5 fwd complex; r 1480 5 rvs complex; r 1480 6 fwd complex; r 1480 6 rvs complex; r 1480 7 fwd complex; r 1480 7 rvs complex; r 1480 8 fwd complex; r 1480 8 rvs complex; r 1480 9 fwd complex; r 1480 9 rvs complex; r 1481 1 fwd complex; r 1481 1 rvs complex; r 1481 2 fwd complex; r 1481 2 rvs complex; r 1482 1 fwd complex; r 1482 1 rvs complex; r 1482 2 fwd complex; r 1482 2 rvs complex; r 1482 3 fwd complex; r 1482 3 rvs complex; r 1482 4 fwd complex; r 1482 4 rvs complex; r 1482 5 fwd complex; r 1482 5 rvs complex; r 1482 6 fwd complex; r 1482 6 rvs complex; r 1482 7 fwd complex; r 1482 7 rvs complex; r 1482 8 fwd complex; r 1482 8 rvs complex; r 1483 1 fwd complex; r 1483 1 rvs complex; r 1483 2 fwd complex; r 1483 2 rvs complex; r 1483 3 fwd complex; r 1483 3 rvs complex; r 1483 4 fwd complex; r 1483 4 rvs complex; r 1483 5 fwd complex; r 1483 5 rvs complex; r 1483 6 fwd complex; r 1483 6 rvs complex; r 1483 7 fwd complex; r 1483 7 rvs complex; r 1483 8 fwd complex; r 1483 8 rvs complex; r 1484 1 fwd complex; r 1484 1 rvs complex; r 1484 2 fwd complex; r 1484 2 rvs complex; r 1485 1 fwd complex; r 1485 1 rvs complex; r 1485 2 fwd complex; r 1485 2 rvs complex; r 1485 3 fwd complex; r 1485 3 rvs complex; r 1485 4 fwd complex; r 1485 4 rvs complex; r 1485 5 fwd complex; r 1485 5 rvs complex; r 1485 6 fwd complex; r 1485 6 rvs complex; r 1486 1 fwd complex; r 1486 1 rvs complex; r 1486 2 fwd complex; r 1486 2 rvs complex; r 1486 3 fwd complex; r 1486 3 rvs complex; r 1486 4 fwd complex; r 1486 4 rvs complex; r 1486 5 fwd complex; r 1486 5 rvs complex; r 1486 6 fwd complex; r 1486 6 rvs complex; r 1487 1 fwd complex; r 1487 1 rvs complex; r 1487 2 fwd complex; r 1487 2 rvs complex; r 1487 3 fwd complex; r 1487 3 rvs complex; r 1488 1 fwd complex; r 1488 1 rvs complex; r 1488 2 fwd complex; r 1488 2 rvs complex; r 1488 3 fwd complex; r 1488 3 rvs complex; r 1489 1 complex; r 1489 10 complex; r 1489 11 complex; r 1489 12 complex; r 1489 13 complex; r 1489 14 complex; r 1489 15 complex; r 1489 16 complex; r 1489 17 complex; r 1489 18 complex; r 1489 19 complex; r 1489 2 complex; r 1489 20 complex; r 1489 21 complex; r 1489 3 complex; r 1489 4 complex; r 1489 5 complex; r 1489 6 complex; r 1489 7 complex; r 1489 8 complex; r 1489 9 complex; r 1490 10 fwd complex; r 1490 10 rvs complex; r 1490 11 fwd complex; r 1490 11 rvs complex; r 1490 12 fwd complex; r 1490 12 rvs complex; r 1490 13 fwd complex; r 1490 13 rvs complex; r 1490 14 fwd complex; r 1490 14 rvs complex; r 1490 15 fwd complex; r 1490 15 rvs complex; r 1490 16 fwd complex; r 1490 16 rvs complex; r 1490 17 fwd complex; r 1490 17 rvs complex; r 1490 18 fwd complex; r 1490 18 rvs complex.

Boundary reactions, cytoplasm, leaves the system: r 1490 19 fwd complex; r 1490 19 rvs complex; r 1490 1 fwd complex; r 1490 1 rvs complex; r 1490 20 fwd complex; r 1490 20 rvs complex; r 1490 21 fwd complex; r 1490 21 rvs complex; r 1490 22 fwd complex; r 1490 22 rvs complex; r 1490 23 fwd complex; r 1490 23 rvs complex; r 1490 24 fwd complex; r 1490 24 rvs complex; r 1490 25 fwd complex; r 1490 25 rvs complex; r 1490 26 fwd complex; r 1490 26 rvs complex; r 1490 27 fwd complex; r 1490 27 rvs complex; r 1490 2 fwd complex; r 1490 2 rvs complex; r 1490 3 fwd complex; r 1490 3 rvs complex; r 1490 4 fwd complex; r 1490 4 rvs complex; r 1490 5 fwd complex; r 1490 5 rvs complex; r 1490 6 fwd complex; r 1490 6 rvs complex; r 1490 7 fwd complex; r 1490 7 rvs complex; r 1490 8 fwd complex; r 1490 8 rvs complex; r 1490 9 fwd complex; r 1490 9 rvs complex; r 1491 1 fwd complex; r 1491 1 rvs complex; r 1491 2 fwd complex; r 1491 2 rvs complex; r 1491 3 fwd complex; r 1491 3 rvs complex; r 1491 4 fwd complex; r 1491 4 rvs complex; r 1491 5 fwd complex; r 1491 5 rvs complex; r 1491 6 fwd complex; r 1491 6 rvs complex; r 1492 10 fwd complex; r 1492 10 rvs complex; r 1492 11 fwd complex; r 1492 11 rvs complex; r 1492 12 fwd complex; r 1492 12 rvs complex; r 1492 13 fwd complex; r 1492 13 rvs complex; r 1492 14 fwd complex; r 1492 14 rvs complex; r 1492 1 fwd complex; r 1492 1 rvs complex; r 1492 2 fwd complex; r 1492 2 rvs complex; r 1492 3 fwd complex; r 1492 3 rvs complex; r 1492 4 fwd complex; r 1492 4 rvs complex; r 1492 5 fwd complex; r 1492 5 rvs complex; r 1492 6 fwd complex; r 1492 6 rvs complex; r 1492 7 fwd complex; r 1492 7 rvs complex; r 1492 8 fwd complex; r 1492 8 rvs complex; r 1492 9 fwd complex; r 1492 9 rvs complex; r 1493 10 fwd complex; r 1493 10 rvs complex; r 1493 11 fwd complex; r 1493 11 rvs complex; r 1493 12 fwd complex; r 1493 12 rvs complex; r 1493 13 fwd complex; r 1493 13 rvs complex; r 1493 14 fwd complex; r 1493 14 rvs complex; r 1493 15 fwd complex; r 1493 15 rvs complex; r 1493 16 fwd complex; r 1493 16 rvs complex; r 1493 17 fwd complex; r 1493 17 rvs complex; r 1493 18 fwd complex; r 1493 18 rvs complex; r 1493 19 fwd complex; r 1493 19 rvs complex; r 1493 1 fwd complex; r 1493 1 rvs complex; r 1493 20 fwd complex; r 1493 20 rvs complex; r 1493 21 fwd complex; r 1493 21 rvs complex; r 1493 2 fwd complex; r 1493 2 rvs complex; r 1493 3 fwd complex; r 1493 3 rvs complex; r 1493 4 fwd complex; r 1493 4 rvs complex; r 1493 5 fwd complex; r 1493 5 rvs complex; r 1493 6 fwd complex; r 1493 6 rvs complex; r 1493 7 fwd complex; r 1493 7 rvs complex; r 1493 8 fwd complex; r 1493 8 rvs complex; r 1493 9 fwd complex; r 1493 9 rvs complex; r 1494 10 fwd complex; r 1494 10 rvs complex; r 1494 11 fwd complex; r 1494 11 rvs complex; r 1494 12 fwd complex; r 1494 12 rvs complex; r 1494 13 fwd complex; r 1494 13 rvs complex; r 1494 14 fwd complex; r 1494 14 rvs complex; r 1494 15 fwd complex; r 1494 15 rvs complex; r 1494 16 fwd complex; r 1494 16 rvs complex; r 1494 17 fwd complex; r 1494 17 rvs complex; r 1494 18 fwd complex; r 1494 18 rvs complex; r 1494 19 fwd complex; r 1494 19 rvs complex; r 1494 1 fwd complex; r 1494 1 rvs complex; r 1494 20 fwd complex; r 1494 20 rvs complex; r 1494 21 fwd complex; r 1494 21 rvs complex; r 1494 2 fwd complex; r 1494 2 rvs complex; r 1494 3 fwd complex; r 1494 3 rvs complex; r 1494 4 fwd complex; r 1494 4 rvs complex.

Boundary reactions, cytoplasm, leaves the system: r 1494 5 fwd complex; r 1494 5 rvs complex; r 1494 6 fwd complex; r 1494 6 rvs complex; r 1494 7 fwd complex; r 1494 7 rvs complex; r 1494 8 fwd complex; r 1494 8 rvs complex; r 1494 9 fwd complex; r 1494 9 rvs complex; r 1495 10 fwd complex; r 1495 10 rvs complex; r 1495 1 fwd complex; r 1495 1 rvs complex; r 1495 2 fwd complex; r 1495 2 rvs complex; r 1495 3 fwd complex; r 1495 3 rvs complex; r 1495 4 fwd complex; r 1495 4 rvs complex; r 1495 5 fwd complex; r 1495 5 rvs complex; r 1495 6 fwd complex; r 1495 6 rvs complex; r 1495 7 fwd complex; r 1495 7 rvs complex; r 1495 8 fwd complex; r 1495 8 rvs complex; r 1495 9 fwd complex; r 1495 9 rvs complex; r 1496 10 fwd complex; r 1496 10 rvs complex; r 1496 1 fwd complex; r 1496 1 rvs complex; r 1496 2 fwd complex; r 1496 2 rvs complex; r 1496 3 fwd complex; r 1496 3 rvs complex; r 1496 4 fwd complex; r 1496 4 rvs complex; r 1496 5 fwd complex; r 1496 5 rvs complex; r 1496 6 fwd complex; r 1496 6 rvs complex; r 1496 7 fwd complex; r 1496 7 rvs complex; r 1496 8 fwd complex; r 1496 8 rvs complex; r 1496 9 fwd complex; r 1496 9 rvs complex; r 1497 1 fwd complex; r 1497 1 rvs complex; r 1497 2 fwd complex; r 1497 2 rvs complex; r 1497 3 fwd complex; r 1497 3 rvs complex; r 1497 4 fwd complex; r 1497 4 rvs complex; r 1497 5 fwd complex; r 1497 5 rvs complex; r 1498 fwd complex; r 1498 rvs complex; r 1499 1 fwd complex; r 1499 1 rvs complex; r 1499 2 fwd complex; r 1499 2 rvs complex; r 1499 3 fwd complex; r 1499 3 rvs complex; r 1499 4 fwd complex; r 1499 4 rvs complex; r 1499 5 fwd complex; r 1499 5 rvs complex; r 1500 1 fwd complex; r 1500 1 rvs complex; r 1500 2 fwd complex; r 1500 2 rvs complex; r 1501 1 fwd complex; r 1501 1 rvs complex; r 1501 2 fwd complex; r 1501 2 rvs complex; r 1501 3 fwd complex; r 1501 3 rvs complex; r 1502 fwd complex; r 1502 rvs complex; r 1503 1 fwd complex; r 1503 1 rvs complex; r 1503 2 fwd complex; r 1503 2 rvs complex; r 1504 1 fwd complex; r 1504 1 rvs complex; r 1504 2 fwd complex; r 1504 2 rvs complex; r 1504 3 fwd complex; r 1504 3 rvs complex; r 1504 4 fwd complex; r 1504 4 rvs complex; r 1504 5 fwd complex; r 1504 5 rvs complex; r 1505 1 fwd complex; r 1505 1 rvs complex; r 1505 2 fwd complex; r 1505 2 rvs complex; r 1505 3 fwd complex; r 1505 3 rvs complex; r 1505 4 fwd complex; r 1505 4 rvs complex; r 1505 5 fwd complex; r 1505 5 rvs complex; r 1506 1 fwd complex; r 1506 1 rvs complex; r 1506 2 fwd complex; r 1506 2 rvs complex; r 1506 3 fwd complex; r 1506 3 rvs complex; r 1506 4 fwd complex; r 1506 4 rvs complex; r 1506 5 fwd complex; r 1506 5 rvs complex; r 1507 1 fwd complex; r 1507 1 rvs complex; r 1507 2 fwd complex; r 1507 2 rvs complex; r 1507 3 fwd complex; r 1507 3 rvs complex; r 1507 4 fwd complex; r 1507 4 rvs complex; r 1507 5 fwd complex; r 1507 5 rvs complex; r 1508 1 fwd complex; r 1508 1 rvs complex; r 1508 2 fwd complex; r 1508 2 rvs complex; r 1508 3 fwd complex; r 1508 3 rvs complex; r 1508 4 fwd complex; r 1508 4 rvs complex; r 1508 5 fwd complex; r 1508 5 rvs complex; r 1510 1 fwd complex; r 1510 1 rvs complex; r 1510 2 fwd complex; r 1510 2 rvs complex; r 1510 3 fwd complex; r 1510 3 rvs complex; r 1510 4 fwd complex; r 1510 4 rvs complex; r 1510 5 fwd complex; r 1510 5 rvs complex; r 1510 6 fwd complex; r 1510 6 rvs complex.

Boundary reactions, cytoplasm, leaves the system: r 1510 7 fwd complex; r 1510 7 rvs complex; r 1511 1 fwd complex; r 1511 1 rvs complex; r 1511 2 fwd complex; r 1511 2 rvs complex; r 1511 3 fwd complex; r 1511 3 rvs complex; r 1511 4 fwd complex; r 1511 4 rvs complex; r 1511 5 fwd complex; r 1511 5 rvs complex; r 1511 6 fwd complex; r 1511 6 rvs complex; r 1511 7 fwd complex; r 1511 7 rvs complex; r 1511 8 fwd complex; r 1511 8 rvs complex; r 1512 1 fwd complex; r 1512 1 rvs complex; r 1512 2 fwd complex; r 1512 2 rvs complex; r 1512 3 fwd complex; r 1512 3 rvs complex; r 1512 4 fwd complex; r 1512 4 rvs complex; r 1512 5 fwd complex; r 1512 5 rvs complex; r 1512 6 fwd complex; r 1512 6 rvs complex; r 1512 7 fwd complex; r 1512 7 rvs complex; r 1512 8 fwd complex; r 1512 8 rvs complex; r 1514 complex; r 1515 fwd complex; r 1515 rvs complex; r 1517 1 fwd complex; r 1517 1 rvs complex; r 1517 2 fwd complex; r 1517 2 rvs complex; r 1517 3 fwd complex; r 1517 3 rvs complex; r 1517 4 fwd complex; r 1517 4 rvs complex; r 1517 5 fwd complex; r 1517 5 rvs complex; r 1517 6 fwd complex; r 1517 6 rvs complex; r 1517 7 fwd complex; r 1517 7 rvs complex; r 1517 8 fwd complex; r 1517 8 rvs complex; r 1518 1 fwd complex; r 1518 1 rvs complex; r 1518 2 fwd complex; r 1518 2 rvs complex; r 1518 3 fwd complex; r 1518 3 rvs complex; r 1518 4 fwd complex; r 1518 4 rvs complex; r 1518 5 fwd complex; r 1518 5 rvs complex; r 1518 6 fwd complex; r 1518 6 rvs complex; r 1518 7 fwd complex; r 1518 7 rvs complex; r 1518 8 fwd complex; r 1518 8 rvs complex; r 1519 1 fwd complex; r 1519 1 rvs complex; r 1519 2 fwd complex; r 1519 2 rvs complex; r 1519 3 fwd complex; r 1519 3 rvs complex; r 1519 4 fwd complex; r 1519 4 rvs complex; r 1519 5 fwd complex; r 1519 5 rvs complex; r 1519 6 fwd complex; r 1519 6 rvs complex; r 1519 7 fwd complex; r 1519 7 rvs complex; r 1521 complex; r 1522 fwd complex; r 1522 rvs complex; r 1523 complex; r 1524 fwd complex; r 1524 rvs complex; r 1525 complex; r 1527 fwd complex; r 1527 rvs complex; r 1528 1 fwd complex; r 1528 1 rvs complex; r 1528 2 fwd complex; r 1528 2 rvs complex; r 1528 3 fwd complex; r 1528 3 rvs complex; r 1528 4 fwd complex; r 1528 4 rvs complex; r 1528 5 fwd complex; r 1528 5 rvs complex; r 1528 6 fwd complex; r 1528 6 rvs complex; r 1528 7 fwd complex; r 1528 7 rvs complex; r 1531 fwd complex; r 1531 rvs complex; r 1532 fwd complex; r 1532 rvs complex; r 1533 fwd complex; r 1533 rvs complex; r 1534 fwd complex; r 1534 rvs complex; r 1535 complex; r 1536 fwd complex; r 1536 rvs complex; r 1538 fwd complex; r 1538 rvs complex; r 1539 complex; r 1542 fwd complex; r 1542 rvs complex; r 1543 complex; r 1544 1 fwd complex; r 1544 1 rvs complex; r 1544 2 fwd complex; r 1544 2 rvs complex; r 1544 3 fwd complex; r 1544 3 rvs complex; r 1544 4 fwd complex; r 1544 4 rvs complex; r 1544 5 fwd complex; r 1544 5 rvs complex; r 1544 6 fwd complex; r 1544 6 rvs complex; r 1544 7 fwd complex; r 1544 7 rvs complex; r 1545 fwd complex; r 1545 rvs complex; r 1546 complex; r 1553 fwd complex; r 1553 rvs complex; r 1554 10 fwd complex; r 1554 10 rvs complex; r 1554 11 fwd complex; r 1554 11 rvs complex; r 1554 12 fwd complex; r 1554 12 rvs complex; r 1554 13 fwd complex; r 1554 13 rvs complex.

Boundary reactions, cytoplasm, leaves the system: r 1554 1 fwd complex; r 1554 1 rvs complex; r 1554 2 fwd complex; r 1554 2 rvs complex; r 1554 3 fwd complex; r 1554 3 rvs complex; r 1554 4 fwd complex; r 1554 4 rvs complex; r 1554 5 fwd complex; r 1554 5 rvs complex; r 1554 6 fwd complex; r 1554 6 rvs complex; r 1554 7 fwd complex; r 1554 7 rvs complex; r 1554 8 fwd complex; r 1554 8 rvs complex; r 1554 9 fwd complex; r 1554 9 rvs complex; r 1555 complex; r 1556 fwd complex; r 1556 rvs complex; r 1557 fwd complex; r 1557 rvs complex; r 1558 fwd complex; r 1558 rvs complex; r 1559 1 complex; r 1559 10 complex; r 1559 11 complex; r 1559 12 complex; r 1559 13 complex; r 1559 14 complex; r 1559 15 complex; r 1559 16 complex; r 1559 17 complex; r 1559 18 complex; r 1559 19 complex; r 1559 2 complex; r 1559 20 complex; r 1559 21 complex; r 1559 22 complex; r 1559 23 complex; r 1559 24 complex; r 1559 25 complex; r 1559 26 complex; r 1559 27 complex; r 1559 28 complex; r 1559 29 complex; r 1559 3 complex; r 1559 4 complex; r 1559 5 complex; r 1559 6 complex; r 1559 7 complex; r 1559 8 complex; r 1559 9 complex; r 1560 1 complex; r 1560 10 complex; r 1560 11 complex; r 1560 12 complex; r 1560 13 complex; r 1560 14 complex; r 1560 15 complex; r 1560 16 complex; r 1560 17 complex; r 1560 18 complex; r 1560 19 complex; r 1560 2 complex; r 1560 20 complex; r 1560 21 complex; r 1560 22 complex; r 1560 23 complex; r 1560 24 complex; r 1560 25 complex; r 1560 26 complex; r 1560 27 complex; r 1560 28 complex; r 1560 29 complex; r 1560 3 complex; r 1560 4 complex; r 1560 5 complex; r 1560 6 complex; r 1560 7 complex; r 1560 8 complex; r 1560 9 complex; r 1562 10 fwd complex; r 1562 10 rvs complex; r 1562 11 fwd complex; r 1562 11 rvs complex; r 1562 12 fwd complex; r 1562 12 rvs complex; r 1562 13 fwd complex; r 1562 13 rvs complex; r 1562 14 fwd complex; r 1562 14 rvs complex; r 1562 15 fwd complex; r 1562 15 rvs complex; r 1562 16 fwd complex; r 1562 16 rvs complex; r 1562 17 fwd complex; r 1562 17 rvs complex; r 1562 18 fwd complex; r 1562 18 rvs complex; r 1562 19 fwd complex; r 1562 19 rvs complex; r 1562 1 fwd complex; r 1562 1 rvs complex; r 1562 20 fwd complex; r 1562 20 rvs complex; r 1562 21 fwd complex; r 1562 21 rvs complex; r 1562 22 fwd complex; r 1562 22 rvs complex; r 1562 23 fwd complex; r 1562 23 rvs complex; r 1562 24 fwd complex; r 1562 24 rvs complex; r 1562 25 fwd complex; r 1562 25 rvs complex; r 1562 26 fwd complex; r 1562 26 rvs complex; r 1562 27 fwd complex; r 1562 27 rvs complex; r 1562 2 fwd complex; r 1562 2 rvs complex; r 1562 3 fwd complex; r 1562 3 rvs complex; r 1562 4 fwd complex; r 1562 4 rvs complex; r 1562 5 fwd complex; r 1562 5 rvs complex; r 1562 6 fwd complex; r 1562 6 rvs complex; r 1562 7 fwd complex; r 1562 7 rvs complex; r 1562 8 fwd complex; r 1562 8 rvs complex; r 1562 9 fwd complex; r 1562 9 rvs complex; r 1563 1 fwd complex; r 1563 1 rvs complex; r 1563 2 fwd complex; r 1563 2 rvs complex; r 1563 3 fwd complex; r 1563 3 rvs complex; r 1563 4 fwd complex; r 1563 4 rvs complex; r 1563 5 fwd complex; r 1563 5 rvs complex; r 1563 6 fwd complex; r 1563 6 rvs complex; r 1563 7 fwd complex.

Boundary reactions, cytoplasm, leaves the system: r 1563 7 rvs complex; r 1565 1 fwd complex; r 1565 1 rvs complex; r 1565 2 fwd complex; r 1565 2 rvs complex; r 1565 3 fwd complex; r 1565 3 rvs complex; r 1565 4 fwd complex; r 1565 4 rvs complex; r 1565 5 fwd complex; r 1565 5 rvs complex; r 1565 6 fwd complex; r 1565 6 rvs complex; r 1565 7 fwd complex; r 1565 7 rvs complex; r 1566 1 fwd complex; r 1566 1 rvs complex; r 1566 2 fwd complex; r 1566 2 rvs complex; r 1566 3 fwd complex; r 1566 3 rvs complex; r 1566 4 fwd complex; r 1566 4 rvs complex; r 1566 5 fwd complex; r 1566 5 rvs complex; r 1566 6 fwd complex; r 1566 6 rvs complex; r 1566 7 fwd complex; r 1566 7 rvs complex; r 1566 8 fwd complex; r 1566 8 rvs complex; r 1567 1 complex; r 1567 2 complex; r 1567 3 complex; r 1567 4 complex; r 1567 5 complex; r 1567 6 complex; r 1568 10 fwd complex; r 1568 10 rvs complex; r 1568 11 fwd complex; r 1568 11 rvs complex; r 1568 12 fwd complex; r 1568 12 rvs complex; r 1568 13 fwd complex; r 1568 13 rvs complex; r 1568 14 fwd complex; r 1568 14 rvs complex; r 1568 15 fwd complex; r 1568 15 rvs complex; r 1568 16 fwd complex; r 1568 16 rvs complex; r 1568 17 fwd complex; r 1568 17 rvs complex; r 1568 18 fwd complex; r 1568 18 rvs complex; r 1568 19 fwd complex; r 1568 19 rvs complex; r 1568 1 fwd complex; r 1568 1 rvs complex; r 1568 20 fwd complex; r 1568 20 rvs complex; r 1568 21 fwd complex; r 1568 21 rvs complex; r 1568 22 fwd complex; r 1568 22 rvs complex; r 1568 23 fwd complex; r 1568 23 rvs complex; r 1568 24 fwd complex; r 1568 24 rvs complex; r 1568 25 fwd complex; r 1568 25 rvs complex; r 1568 26 fwd complex; r 1568 26 rvs complex; r 1568 27 fwd complex; r 1568 27 rvs complex; r 1568 2 fwd complex; r 1568 2 rvs complex; r 1568 3 fwd complex; r 1568 3 rvs complex; r 1568 4 fwd complex; r 1568 4 rvs complex; r 1568 5 fwd complex; r 1568 5 rvs complex; r 1568 6 fwd complex; r 1568 6 rvs complex; r 1568 7 fwd complex; r 1568 7 rvs complex; r 1568 8 fwd complex; r 1568 8 rvs complex; r 1568 9 fwd complex; r 1568 9 rvs complex; r 1569 10 fwd complex; r 1569 10 rvs complex; r 1569 11 fwd complex; r 1569 11 rvs complex; r 1569 12 fwd complex; r 1569 12 rvs complex; r 1569 13 fwd complex; r 1569 13 rvs complex; r 1569 14 fwd complex; r 1569 14 rvs complex; r 1569 15 fwd complex; r 1569 15 rvs complex; r 1569 16 fwd complex; r 1569 16 rvs complex; r 1569 17 fwd complex; r 1569 17 rvs complex; r 1569 18 fwd complex; r 1569 18 rvs complex; r 1569 19 fwd complex; r 1569 19 rvs complex; r 1569 1 fwd complex; r 1569 1 rvs complex; r 1569 20 fwd complex; r 1569 20 rvs complex; r 1569 21 fwd complex; r 1569 21 rvs complex; r 1569 22 fwd complex; r 1569 22 rvs complex; r 1569 23 fwd complex; r 1569 23 rvs complex; r 1569 24 fwd complex; r 1569 24 rvs complex; r 1569 25 fwd complex; r 1569 25 rvs complex; r 1569 26 fwd complex; r 1569 26 rvs complex; r 1569 27 fwd complex; r 1569 27 rvs complex; r 1569 2 fwd complex; r 1569 2 rvs complex; r 1569 3 fwd complex; r 1569 3 rvs complex; r 1569 4 fwd complex; r 1569 4 rvs complex; r 1569 5 fwd complex; r 1569 5 rvs complex; r 1569 6 fwd complex; r 1569 6 rvs complex; r 1569 7 fwd complex; r 1569 7 rvs complex; r 1569 8 fwd complex; r 1569 8 rvs complex; r 1569 9 fwd complex; r 1569 9 rvs complex; r 1570 1 fwd complex; r 1570 1 rvs complex; r 1570 2 fwd complex; r 1570 2 rvs complex; r 1570 3 fwd complex.